Pathway: Metabolic pathways - Rubrivivax benzoatilyticus (part 4 of 9)
KEGG pathway rbn01100
Organism: Rubrivivax benzoatilyticus (Prokaryotes > Bacteria > Betaproteobacteria > Rubrivivax)
The steps and any description are KEGG's general ones. This genome's genes are matched to them by orthology.

Guanine ribonucleotide degradation, GMP => Urate (module M00959, complete in this genome):
2) Guanosine <=> Guanine. Guanosine + Orthophosphate <=> Guanine + alpha-D-Ribose 1-phosphate (R02147, EC 2.4.2.1). Catalysed by purine-nucleoside phosphorylase: RBXJA2T_04698; purine-nucleoside/S-methyl-5'-thioadenosine phosphorylase / adenosine deaminase: RBXJA2T_08230.
3) Guanine <=> Xanthine. Guanine + H2O <=> Xanthine + Ammonia (R01676, EC 3.5.4.3). Catalysed by guanine deaminase: RBXJA2T_04108.
4) Xanthine <=> Urate. Reaction R02103 (RBXJA2T_04113, RBXJA2T_04118), as in step 7 of module M00958.

Thiamine salvage pathway, HMP/HET => TMP (module M00899, complete in this genome):
1) 5-(2-Hydroxyethyl)-4-methylthiazole <=> 4-Methyl-5-(2-phosphooxyethyl)thiazole. ATP + 5-(2-Hydroxyethyl)-4-methylthiazole <=> ADP + 4-Methyl-5-(2-phosphooxyethyl)thiazole (R04448, EC 2.7.1.50). Catalysed by hydroxyethylthiazole kinase: RBXJA2T_00070.
2) New starting compound: 4-Amino-5-hydroxymethyl-2-methylpyrimidine <=> 4-Amino-2-methyl-5-(phosphooxymethyl)pyrimidine. ATP + 4-Amino-5-hydroxymethyl-2-methylpyrimidine <=> ADP + 4-Amino-2-methyl-5-(phosphooxymethyl)pyrimidine (R03471, EC 2.7.1.49). Catalysed by hydroxymethylpyrimidine/phosphomethylpyrimidine kinase: RBXJA2T_00060, RBXJA2T_12132.
3) 4-Amino-2-methyl-5-(phosphooxymethyl)pyrimidine <=> 4-Amino-5-hydroxymethyl-2-methylpyrimidine diphosphate. ATP + 4-Amino-2-methyl-5-(phosphooxymethyl)pyrimidine <=> ADP + 4-Amino-5-hydroxymethyl-2-methylpyrimidine diphosphate (R04509, EC 2.7.4.7). Catalysed by hydroxymethylpyrimidine/phosphomethylpyrimidine kinase: RBXJA2T_00060, RBXJA2T_12132.
4) 4-Amino-5-hydroxymethyl-2-methylpyrimidine diphosphate + 4-Methyl-5-(2-phosphooxyethyl)thiazole <=> Thiamin monophosphate. 4-Amino-5-hydroxymethyl-2-methylpyrimidine diphosphate + 4-Methyl-5-(2-phosphooxyethyl)thiazole <=> Diphosphate + Thiamin monophosphate (R03223, EC 2.5.1.3). Catalysed by thiamine-phosphate pyrophosphorylase: thiE (RBXJA2T_00065).

UDP-MurNAc biosynthesis, anhMurNAc => UDP-MurNAc (module M00996, complete in this genome):
1) 1,6-Anhydro-N-acetyl-beta-muramate <=> N-Acetylmuramic acid 6-phosphate. ATP + 1,6-Anhydro-N-acetyl-beta-muramate + H2O <=> ADP + N-Acetylmuramic acid 6-phosphate (R12755, EC 2.7.1.170). Catalysed by anhydro-N-acetylmuramic acid kinase: anmK (RBXJA2T_14416).
2) N-Acetylmuramic acid 6-phosphate <=> N-Acetylmuramate. N-Acetylmuramic acid 6-phosphate + H2O <=> N-Acetylmuramate + Orthophosphate (R11785, EC 3.1.3.105). Catalysed by N-acetyl-D-muramate 6-phosphate phosphatase: RBXJA2T_16542.
3) N-Acetylmuramate <=> N-Acetylmuramic acid alpha-1-phosphate. N-Acetylmuramate + ATP <=> N-Acetylmuramic acid alpha-1-phosphate + ADP (R11024, EC 2.7.1.221). Catalysed by N-acetylmuramate 1-kinase: RBXJA2T_02912.
4) N-Acetylmuramic acid alpha-1-phosphate <=> UDP-N-acetylmuramate. N-Acetylmuramic acid alpha-1-phosphate + UTP <=> UDP-N-acetylmuramate + Diphosphate (R11025, EC 2.7.7.99). Catalysed by N-acetyl-alpha-D-muramate 1-phosphate uridylyltransferase: RBXJA2T_02657.

Serine biosynthesis, glycerate-3P => serine (module M00020, complete in this genome):
1) 3-Phospho-D-glycerate <=> 3-Phosphonooxypyruvate. 3-Phospho-D-glycerate + NAD+ <=> 3-Phosphonooxypyruvate + NADH + H+ (R01513, EC 1.1.1.95). Catalysed by D-3-phosphoglycerate dehydrogenase / 2-oxoglutarate reductase: RBXJA2T_12919.
2) 3-Phosphonooxypyruvate <=> O-Phospho-L-serine. O-Phospho-L-serine + 2-Oxoglutarate <=> 3-Phosphonooxypyruvate + L-Glutamate (R04173, EC 2.6.1.52). Catalysed by phosphoserine aminotransferase: RBXJA2T_10044.
3) O-Phospho-L-serine <=> L-Serine. O-Phospho-L-serine + H2O <=> L-Serine + Orthophosphate (R00582, EC 3.1.3.3). Catalysed by phosphoserine phosphatase: RBXJA2T_03369; phosphoserine / homoserine phosphotransferase: thrH.

Phenylalanine biosynthesis, chorismate => phenylpyruvate => phenylalanine (module M00024, complete in this genome):
1) Chorismate <=> Prephenate (R01715, EC 5.4.99.5). Catalysed by chorismate mutase / prephenate dehydratase: RBXJA2T_16517.
2) Prephenate <=> Phenylpyruvate. Prephenate <=> Phenylpyruvate + H2O + CO2 (R01373, EC 4.2.1.51). Catalysed by chorismate mutase / prephenate dehydratase: RBXJA2T_16517.
3) Phenylpyruvate <=> L-Phenylalanine. L-Phenylalanine + 2-Oxoglutarate <=> Phenylpyruvate + L-Glutamate (R00694, EC 2.6.1.57, 2.6.1.9). Catalysed by histidinol-phosphate aminotransferase: RBXJA2T_15473, RBXJA2T_19511; aromatic-amino-acid transaminase: RBXJA2T_12582, RBXJA2T_18909.

Tyrosine biosynthesis, chorismate => HPP => tyrosine (module M00025, complete in this genome):
1) Chorismate <=> Prephenate. Reaction R01715 (RBXJA2T_16517), as in step 1 of module M00024.
2) Prephenate <=> 3-(4-Hydroxyphenyl)pyruvate. Prephenate + NAD+ <=> 3-(4-Hydroxyphenyl)pyruvate + CO2 + NADH + H+ (R01728, EC 1.3.1.12). Catalysed by prephenate dehydrogenase: RBXJA2T_16512.
3) 3-(4-Hydroxyphenyl)pyruvate <=> L-Tyrosine. L-Tyrosine + 2-Oxoglutarate <=> 3-(4-Hydroxyphenyl)pyruvate + L-Glutamate (R00734, EC 2.6.1.57, 2.6.1.9). Catalysed by histidinol-phosphate aminotransferase: RBXJA2T_15473, RBXJA2T_19511; aromatic-amino-acid transaminase: RBXJA2T_12582, RBXJA2T_18909.

Proline biosynthesis, glutamate => proline (module M00015, complete in this genome):
1) L-Glutamate <=> L-Glutamyl 5-phosphate. ATP + L-Glutamate <=> ADP + L-Glutamyl 5-phosphate (R00239, EC 2.7.2.11). Catalysed by glutamate 5-kinase: RBXJA2T_11633.
2) L-Glutamyl 5-phosphate <=> L-Glutamate 5-semialdehyde. L-Glutamate 5-semialdehyde + Orthophosphate + NADP+ <=> L-Glutamyl 5-phosphate + NADPH + H+ (R03313, EC 1.2.1.41). Catalysed by glutamate-5-semialdehyde dehydrogenase: proA (RBXJA2T_02607).
3) L-Glutamate 5-semialdehyde <=> (S)-1-Pyrroline-5-carboxylate. L-Glutamate 5-semialdehyde <=> (S)-1-Pyrroline-5-carboxylate + H2O (R03314). Non-enzymatic.
4) (S)-1-Pyrroline-5-carboxylate <=> L-Proline. L-Proline + NADP+ <=> (S)-1-Pyrroline-5-carboxylate + NADPH + H+ (R01251, EC 1.5.1.2). Catalysed by pyrroline-5-carboxylate reductase: RBXJA2T_05228.

Phosphatidylethanolamine (PE) biosynthesis, PA => PS => PE (module M00093, complete in this genome):
1) Phosphatidate <=> CDP-diacylglycerol. CTP + Phosphatidate <=> Diphosphate + CDP-diacylglycerol (R01799, EC 2.7.7.41). Catalysed by phosphatidate cytidylyltransferase: RBXJA2T_06825, RBXJA2T_18026.
2) CDP-diacylglycerol <=> Phosphatidylserine. CDP-diacylglycerol + L-Serine <=> CMP + Phosphatidylserine (R01800, EC 2.7.8.8). Catalysed by CDP-diacylglycerol---serine O-phosphatidyltransferase: RBXJA2T_02075, RBXJA2T_19186.
3) Phosphatidylserine <=> Phosphatidylethanolamine. Phosphatidylserine <=> Phosphatidylethanolamine + CO2 (R02055, EC 4.1.1.65). Catalysed by phosphatidylserine decarboxylase: psd (RBXJA2T_07953).

Arginine biosynthesis, ornithine => arginine (module M00844, complete in this genome):
1) Carbamoyl phosphate + L-Ornithine <=> L-Citrulline. Carbamoyl phosphate + L-Ornithine <=> Orthophosphate + L-Citrulline (R01398, EC 2.1.3.3). Catalysed by ornithine carbamoyltransferase: RBXJA2T_10776.
2) L-Citrulline + L-Aspartate <=> N-(L-Arginino)succinate. ATP + L-Citrulline + L-Aspartate <=> AMP + Diphosphate + N-(L-Arginino)succinate (R01954, EC 6.3.4.5). Catalysed by argininosuccinate synthase: RBXJA2T_10059.
3) N-(L-Arginino)succinate <=> L-Arginine + Fumarate. N-(L-Arginino)succinate <=> Fumarate + L-Arginine (R01086, EC 4.3.2.1). Catalysed by argininosuccinate lyase: RBXJA2T_17539.

GDP-Man biosynthesis, Fru-6P => GDP-Man (module M01000, complete in this genome):
1) D-Fructose 6-phosphate <=> D-Mannose 6-phosphate. D-Mannose 6-phosphate <=> D-Fructose 6-phosphate (R00772, EC 5.3.1.8). Catalysed by mannose-1-phosphate guanylyltransferase / mannose-6-phosphate isomerase: RBXJA2T_06630, RBXJA2T_07065.
2) D-Mannose 6-phosphate <=> D-Mannose 1-phosphate (R01818, EC 5.4.2.8). Catalysed by phosphomannomutase: RBXJA2T_18373.
3) D-Mannose 1-phosphate <=> GDP-mannose. GTP + D-Mannose 1-phosphate <=> Diphosphate + GDP-mannose (R00885, EC 2.7.7.13). Catalysed by mannose-1-phosphate guanylyltransferase / mannose-6-phosphate isomerase: RBXJA2T_06630, RBXJA2T_07065.

GDP-6-deoxy-Tal biosynthesis, GDP-Man => GDP-6-deoxy-Tal (module M01019, complete in this genome):
1) GDP-mannose <=> GDP-4-dehydro-6-deoxy-D-mannose. GDP-mannose <=> GDP-4-dehydro-6-deoxy-D-mannose + H2O (R00888, EC 4.2.1.47). Catalysed by GDPmannose 4,6-dehydratase: RBXJA2T_06505.
2) GDP-4-dehydro-6-deoxy-D-mannose <=> GDP-6-deoxy-D-talose. GDP-6-deoxy-D-talose + NAD+ <=> GDP-4-dehydro-6-deoxy-D-mannose + NADH + H+ (R03396, EC 1.1.1.135). Catalysed by GDP-6-deoxy-D-talose 4-dehydrogenase: RBXJA2T_06510. Alternatively: GDP-6-deoxy-D-talose + NADP+ <=> GDP-4-dehydro-6-deoxy-D-mannose + NADPH + H+ (R03398, EC 1.1.1.135). Catalysed by GDP-6-deoxy-D-talose 4-dehydrogenase: RBXJA2T_06510.

Cysteine biosynthesis, serine => cysteine (module M00021, complete in this genome):
1) L-Serine <=> O-Acetyl-L-serine. L-Serine + Acetyl-CoA <=> O-Acetyl-L-serine + CoA (R00586, EC 2.3.1.30). Catalysed by serine O-acetyltransferase: RBXJA2T_12487, RBXJA2T_14998.
2) O-Acetyl-L-serine + Hydrogen sulfide <=> L-Cysteine. O-Acetyl-L-serine + Hydrogen sulfide <=> L-Cysteine + Acetate (R00897, EC 2.5.1.47). Catalysed by cysteine synthase: RBXJA2T_14336, RBXJA2T_15003.

Cysteine biosynthesis, homocysteine + serine => cysteine (module M00338, complete in this genome):
1) L-Serine + L-Homocysteine <=> L-Cystathionine. L-Serine + L-Homocysteine <=> L-Cystathionine + H2O (R01290, EC 4.2.1.22). Catalysed by cystathionine beta-synthase: RBXJA2T_15013.
2) L-Cystathionine <=> L-Cysteine. L-Cystathionine + H2O <=> L-Cysteine + Ammonia + 2-Oxobutanoate (R01001, EC 4.4.1.1). Catalysed by cystathionine gamma-lyase: RBXJA2T_15018.

Glutathione biosynthesis, glutamate => glutathione (module M00118, complete in this genome):
1) L-Glutamate <=> gamma-L-Glutamyl-L-cysteine. ATP + L-Glutamate + L-Cysteine <=> ADP + Orthophosphate + gamma-L-Glutamyl-L-cysteine (R00894, EC 6.3.2.2). Catalysed by glutamate---cysteine ligase: RBXJA2T_11186, RBXJA2T_16822; glutamate---cysteine ligase / carboxylate-amine ligase: RBXJA2T_03226.
2) gamma-L-Glutamyl-L-cysteine <=> Glutathione. ATP + gamma-L-Glutamyl-L-cysteine + Glycine <=> ADP + Orthophosphate + Glutathione (R00497, EC 6.3.2.3). Catalysed by glutathione synthase: RBXJA2T_11171.

Phosphate acetyltransferase-acetate kinase pathway, acetyl-CoA => acetate (module M00579, complete in this genome):
1) Acetyl-CoA <=> Acetyl phosphate. Acetyl-CoA + Orthophosphate <=> CoA + Acetyl phosphate (R00230, EC 2.3.1.8). Catalysed by phosphate acetyltransferase: RBXJA2T_01275, RBXJA2T_10581, RBXJA2T_13954, RBXJA2T_18473; phosphate acetyltransferase: RBXJA2T_00390.
2) Acetyl phosphate <=> Acetate. ATP + Acetate <=> ADP + Acetyl phosphate (R00315, EC 2.7.2.1). Catalysed by acetate kinase: RBXJA2T_10586, RBXJA2T_13949.

CAM (Crassulacean acid metabolism), light (module M00169, complete in this genome):
1) (S)-Malate <=> Pyruvate + CO2. (S)-Malate + NADP+ <=> Pyruvate + CO2 + NADPH + H+ (R00216, EC 1.1.1.40). Catalysed by malate dehydrogenase (oxaloacetate-decarboxylating)(NADP+): RBXJA2T_02882, RBXJA2T_06255.
2) Pyruvate <=> Phosphoenolpyruvate. ATP + Pyruvate + Orthophosphate <=> AMP + Phosphoenolpyruvate + Diphosphate (R00206, EC 2.7.9.1). Catalysed by pyruvate, orthophosphate dikinase: RBXJA2T_07403.

Glycogen degradation, glycogen => glucose-6P (module M00855, complete in this genome):
1) Starch <=> D-Glucose 1-phosphate. Starch + Orthophosphate <=> Amylose + D-Glucose 1-phosphate (R02111, EC 2.4.1.1). Catalysed by glycogen phosphorylase: RBXJA2T_03728; 4-alpha-glucanotransferase: RBXJA2T_03743, RBXJA2T_07463; glycogen debranching enzyme: RBXJA2T_03738.
2) D-Glucose 1-phosphate <=> D-Glucose 6-phosphate (R08639, EC 5.4.2.2). Catalysed by phosphoglucomutase: RBXJA2T_07458.

Proline degradation, proline => glutamate (module M00970, complete in this genome):
1) L-Proline <=> (S)-1-Pyrroline-5-carboxylate. L-Proline + Quinone <=> (S)-1-Pyrroline-5-carboxylate + Hydroquinone (R01253, EC 1.5.5.2). Catalysed by RHH-type transcriptional regulator, proline utilization regulon repressor / proline dehydrogenase / delta 1-pyrroline-5-carboxylate dehydrogenase: RBXJA2T_05143.
2) (S)-1-Pyrroline-5-carboxylate <=> L-Glutamate 5-semialdehyde. L-Glutamate 5-semialdehyde <=> (S)-1-Pyrroline-5-carboxylate + H2O (R03314). Non-enzymatic.
3) L-Glutamate 5-semialdehyde <=> L-Glutamate. L-Glutamate 5-semialdehyde + NADP+ + H2O <=> L-Glutamate + NADPH + H+ (R13148, EC 1.2.1.88). Catalysed by RHH-type transcriptional regulator, proline utilization regulon repressor / proline dehydrogenase / delta 1-pyrroline-5-carboxylate dehydrogenase: RBXJA2T_05143.

UDP-GlcA/GalA biosynthesis, UDP-Glc => UDP-GlcA => UDP-GalA (module M00999, complete in this genome):
1) UDP-glucose <=> UDP-glucuronate. UDP-glucose + H2O + 2 NAD+ <=> UDP-glucuronate + 2 NADH + 2 H+ (R00286, EC 1.1.1.22). Catalysed by UDPglucose 6-dehydrogenase: RBXJA2T_07060.
2) UDP-glucuronate <=> UDP-D-galacturonate (R01385, EC 5.1.3.6). Catalysed by UDP-glucuronate 4-epimerase: RBXJA2T_10626.

Reductive citrate cycle (Arnon-Buchanan cycle) (module M00173, partly present):
1) Acetyl-CoA <=> Pyruvate. Reaction R01196 (RBXJA2T_19416, RBXJA2T_19421, RBXJA2T_19411, RBXJA2T_04953), as in the alternative to steps 1-3 of module M00307. Alternatively: Reaction R10866 (RBXJA2T_04953), as in the alternative to steps 1-3 of module M00307.
2) Pyruvate <=> Phosphoenolpyruvate. ATP + Pyruvate + H2O <=> AMP + Phosphoenolpyruvate + Orthophosphate (R00199, EC 2.7.9.2). Catalysed by pyruvate, water dikinase: RBXJA2T_18086. Alternatively: Reaction R00206 (RBXJA2T_07403), as in step 2 of module M00169.
3) Phosphoenolpyruvate <=> Oxaloacetate. Orthophosphate + Oxaloacetate <=> H2O + Phosphoenolpyruvate + CO2 (R00345, EC 4.1.1.31). Catalysed by phosphoenolpyruvate carboxylase: RBXJA2T_10514, RBXJA2T_17554.
  Alternative to steps 2-3: Pyruvate <=> Oxaloacetate. ATP + Pyruvate + HCO3- <=> ADP + Orthophosphate + Oxaloacetate (R00344, EC 6.4.1.1). Catalysed by pyruvate carboxylase: RBXJA2T_17067.
4) Oxaloacetate <=> (S)-Malate. Reaction R00342 (RBXJA2T_09929), as in step 10 of module M00009.
5) (S)-Malate <=> Fumarate. Reaction R01082 (RBXJA2T_05893), as in step 9 of module M00009.
6) Fumarate <=> Succinate. Reaction R02164 (RBXJA2T_09909, RBXJA2T_09904, RBXJA2T_09919, RBXJA2T_09914, RBXJA2T_17047, RBXJA2T_17052, RBXJA2T_17057, RBXJA2T_17062), as in step 8 of module M00009.
7) Succinate <=> Succinyl-CoA. Reaction R00405 (RBXJA2T_09884, RBXJA2T_13514, sucC), as in step 7 of module M00009.
8) Succinyl-CoA <=> 2-Oxoglutarate. Reaction R01197. No gene is listed for this step.
9) 2-Oxoglutarate <=> Isocitrate. Reaction R00267 (RBXJA2T_10419), as in step 3 of module M00009.
10) Isocitrate <=> cis-Aconitate. Reaction R01900 (RBXJA2T_09939, RBXJA2T_01525), as in step 2 of module M00009.
11) cis-Aconitate <=> Citrate. Reaction R01325 (RBXJA2T_09939, RBXJA2T_01525), as in step 2 of module M00009.
12) Citrate <=> (3S)-Citryl-CoA. Reaction R01322. No gene is listed for this step.
13) (3S)-Citryl-CoA <=> Oxaloacetate + Acetyl-CoA. Reaction R00354. No gene is listed for this step.

Cobalamin biosynthesis, aerobic, uroporphyrinogen III => precorrin 2 => cobyrinate a,c-diamide (module M00925, partly present):
1) Uroporphyrinogen III <=> Precorrin 2. 2 S-Adenosyl-L-methionine + Uroporphyrinogen III <=> 2 S-Adenosyl-L-homocysteine + Precorrin 2 (R03194, EC 2.1.1.107). Catalysed by uroporphyrin-III C-methyltransferase: RBXJA2T_05948, RBXJA2T_10966, RBXJA2T_16132, RBXJA2T_17327.
2) Precorrin 2 <=> Precorrin 3A. S-Adenosyl-L-methionine + Precorrin 2 <=> S-Adenosyl-L-homocysteine + Precorrin 3A + H+ (R03948, EC 2.1.1.130). Catalysed by precorrin-2/cobalt-factor-2 C20-methyltransferase: RBXJA2T_05963.
3) Precorrin 3A <=> Precorrin 3B. Reaction R05217. No gene is listed for this step.
4) Precorrin 3B <=> Precorrin 4. S-Adenosyl-L-methionine + Precorrin 3B <=> S-Adenosyl-L-homocysteine + Precorrin 4 (R05180, EC 2.1.1.131). Catalysed by precorrin-3B C17-methyltransferase / cobalt-factor III methyltransferase: RBXJA2T_05968.
5) Precorrin 4 <=> Precorrin 5. S-Adenosyl-L-methionine + Precorrin 4 <=> S-Adenosyl-L-homocysteine + Precorrin 5 (R05181, EC 2.1.1.133). Catalysed by precorrin-4/cobalt-precorrin-4 C11-methyltransferase: RBXJA2T_02517.
6) Precorrin 5 <=> Precorrin 6X. Precorrin 6X + Acetate + S-Adenosyl-L-homocysteine <=> Precorrin 5 + S-Adenosyl-L-methionine + H2O (R05219, EC 2.1.1.152). Catalysed by precorrin-6A synthase: RBXJA2T_11802.
7) Precorrin 6X <=> Precorrin 6Y. Precorrin 6Y + NADP+ <=> Precorrin 6X + NADPH + H+ (R05150, EC 1.3.1.54). Catalysed by precorrin-6A/cobalt-precorrin-6A reductase: RBXJA2T_05973.
8) Precorrin 6Y <=> Precorrin 8X. 2 S-Adenosyl-L-methionine + Precorrin 6Y <=> 2 S-Adenosyl-L-homocysteine + Precorrin 8X + CO2 (R05149, EC 2.1.1.132). Catalysed by precorrin-6B C5,15-methyltransferase / cobalt-precorrin-6B C5,C15-methyltransferase: RBXJA2T_05978.
9) Precorrin 8X <=> Hydrogenobyrinate (R05177, EC 5.4.99.61). Catalysed by precorrin-8X/cobalt-precorrin-8 methylmutase: cobH (RBXJA2T_05958).
10) Hydrogenobyrinate <=> Hydrogenobyrinate a,c diamide. Hydrogenobyrinate + 2 L-Glutamine + 2 ATP + 2 H2O <=> Hydrogenobyrinate a,c diamide + 2 Orthophosphate + 2 L-Glutamate + 2 ADP (R05224, EC 6.3.5.9). Catalysed by cobyrinic acid a,c-diamide synthase: RBXJA2T_02512, RBXJA2T_19526.
11) Hydrogenobyrinate a,c diamide <=> Cob(II)yrinate a,c diamide. Hydrogenobyrinate a,c diamide + Cobalt ion + ATP + H2O <=> Cob(II)yrinate a,c diamide + Orthophosphate + ADP + H+ (R05227, EC 6.6.1.2). Catalysed by cobaltochelatase CobN: cobN (RBXJA2T_02527), RBXJA2T_15872.

Cobalamin biosynthesis, anaerobic, uroporphyrinogen III => sirohydrochlorin => cobyrinate a,c-diamide (module M00924, partly present):
1) Uroporphyrinogen III <=> Precorrin 2. Reaction R03194 (RBXJA2T_05948, RBXJA2T_10966, RBXJA2T_16132, RBXJA2T_17327), as in step 1 of module M00925.
2) Precorrin 2 <=> Sirohydrochlorin. Reaction R03947. No gene is listed for this step.
3) Sirohydrochlorin <=> Cobalt-sirohydrochlorin. Sirohydrochlorin + Cobalt ion <=> Cobalt-sirohydrochlorin + 2 H+ (R05807, EC 4.99.1.3). Catalysed by sirohydrochlorin cobaltochelatase: RBXJA2T_03773.
4) Cobalt-sirohydrochlorin <=> Cobalt-factor III. Cobalt-sirohydrochlorin + S-Adenosyl-L-methionine <=> Cobalt-factor III + S-Adenosyl-L-homocysteine (R05808, EC 2.1.1.151). Catalysed by precorrin-2/cobalt-factor-2 C20-methyltransferase: RBXJA2T_05963.
5) Cobalt-factor III <=> Cobalt-precorrin 4. S-Adenosyl-L-methionine + Cobalt-factor III + Reduced acceptor <=> S-Adenosyl-L-homocysteine + Cobalt-precorrin 4 + Acceptor (R11580, EC 2.1.1.272). Catalysed by precorrin-3B C17-methyltransferase / cobalt-factor III methyltransferase: RBXJA2T_05968.
6) Cobalt-precorrin 4 <=> Cobalt-precorrin 5A. Cobalt-precorrin 4 + S-Adenosyl-L-methionine <=> Cobalt-precorrin 5A + S-Adenosyl-L-homocysteine (R05810, EC 2.1.1.271). Catalysed by precorrin-4/cobalt-precorrin-4 C11-methyltransferase: RBXJA2T_02517.
7) Cobalt-precorrin 5A <=> Cobalt-precorrin 5B. Reaction R07772. No gene is listed for this step.
8) Cobalt-precorrin 5B <=> Cobalt-precorrin 6. Reaction R07773. No gene is listed for this step.
9) Cobalt-precorrin 6 <=> Cobalt-dihydro-precorrin 6. Cobalt-precorrin 6 + NADH + H+ <=> Cobalt-dihydro-precorrin 6 + NAD+ (R05812, EC 1.3.1.106). Catalysed by precorrin-6A/cobalt-precorrin-6A reductase: RBXJA2T_05973.
10) Cobalt-dihydro-precorrin 6 <=> Cobalt-precorrin 7. Cobalt-dihydro-precorrin 6 + S-Adenosyl-L-methionine <=> Cobalt-precorrin 7 + S-Adenosyl-L-homocysteine + CO2 (R07774, EC 2.1.1.196). Catalysed by precorrin-6B C5,15-methyltransferase / cobalt-precorrin-6B C5,C15-methyltransferase: RBXJA2T_05978.
11) Cobalt-precorrin 7 <=> Cobalt-precorrin 8. Cobalt-precorrin 7 + S-Adenosyl-L-methionine <=> Cobalt-precorrin 8 + S-Adenosyl-L-homocysteine (R07775, EC 2.1.1.289). Catalysed by precorrin-6B C5,15-methyltransferase / cobalt-precorrin-6B C5,C15-methyltransferase: RBXJA2T_05978.
12) Cobalt-precorrin 8 <=> Cobyrinate (R05814, EC 5.4.99.60). Catalysed by precorrin-8X/cobalt-precorrin-8 methylmutase: cobH.
13) Cobyrinate <=> Cob(II)yrinate a,c diamide. Cobyrinate + 2 L-Glutamine + 2 ATP + 2 H2O <=> Cob(II)yrinate a,c diamide + 2 L-Glutamate + 2 ADP + 2 Orthophosphate (R05815, EC 6.3.5.11). Catalysed by cobyrinic acid a,c-diamide synthase: RBXJA2T_02512, RBXJA2T_19526.

KDO2-lipid A biosynthesis, Raetz pathway, LpxL-LpxM type (module M00060, partly present):
1) UDP-N-acetyl-alpha-D-glucosamine <=> UDP-3-O-(3-hydroxytetradecanoyl)-N-acetylglucosamine. (3R)-3-Hydroxytetradecanoyl-[acyl-carrier protein] + UDP-N-acetyl-alpha-D-glucosamine <=> Acyl-carrier protein + UDP-3-O-(3-hydroxytetradecanoyl)-N-acetylglucosamine (R04567, EC 2.3.1.129). Catalysed by UDP-N-acetylglucosamine acyltransferase: RBXJA2T_18061.
2) UDP-3-O-(3-hydroxytetradecanoyl)-N-acetylglucosamine <=> UDP-3-O-(3-hydroxytetradecanoyl)-D-glucosamine. UDP-3-O-(3-hydroxytetradecanoyl)-N-acetylglucosamine + H2O <=> UDP-3-O-(3-hydroxytetradecanoyl)-D-glucosamine + Acetate (R04587, EC 3.5.1.108). Catalysed by UDP-3-O-[3-hydroxymyristoyl] N-acetylglucosamine deacetylase: lpxC (RBXJA2T_03583).
3) UDP-3-O-(3-hydroxytetradecanoyl)-D-glucosamine <=> UDP-2,3-bis(3-hydroxytetradecanoyl)glucosamine. UDP-3-O-(3-hydroxytetradecanoyl)-D-glucosamine + (3R)-3-Hydroxytetradecanoyl-[acyl-carrier protein] <=> UDP-2,3-bis(3-hydroxytetradecanoyl)glucosamine + Acyl-carrier protein (R04550, EC 2.3.1.191). Catalysed by UDP-3-O-[3-hydroxymyristoyl] glucosamine N-acyltransferase: RBXJA2T_18051.
4) UDP-2,3-bis(3-hydroxytetradecanoyl)glucosamine <=> Lipid X. UDP-2,3-bis(3-hydroxytetradecanoyl)glucosamine + H2O <=> UMP + Lipid X (R04549, EC 3.6.1.54). Catalysed by UDP-2,3-diacylglucosamine hydrolase: RBXJA2T_10444.
5) UDP-2,3-bis(3-hydroxytetradecanoyl)glucosamine + Lipid X <=> Lipid A disaccharide. UDP-2,3-bis(3-hydroxytetradecanoyl)glucosamine + Lipid X <=> UDP + Lipid A disaccharide (R04606, EC 2.4.1.182). Catalysed by lipid-A-disaccharide synthase: RBXJA2T_18066.
6) Lipid A disaccharide <=> 2,3,2'3'-Tetrakis(3-hydroxytetradecanoyl)-D-glucosaminyl-1,6-beta-D-glucosamine 1,4'-bisphosphate. ATP + Lipid A disaccharide <=> ADP + 2,3,2'3'-Tetrakis(3-hydroxytetradecanoyl)-D-glucosaminyl-1,6-beta-D-glucosamine 1,4'-bisphosphate (R04657, EC 2.7.1.130). Catalysed by tetraacyldisaccharide 4'-kinase: RBXJA2T_10334.
7) 2,3,2'3'-Tetrakis(3-hydroxytetradecanoyl)-D-glucosaminyl-1,6-beta-D-glucosamine 1,4'-bisphosphate <=> 3-Deoxy-D-manno-octulosonyl-lipid IV(A). 2,3,2'3'-Tetrakis(3-hydroxytetradecanoyl)-D-glucosaminyl-1,6-beta-D-glucosamine 1,4'-bisphosphate + CMP-3-deoxy-D-manno-octulosonate <=> 3-Deoxy-D-manno-octulosonyl-lipid IV(A) + CMP (R04658, EC 2.4.99.12). Catalysed by 3-deoxy-D-manno-octulosonic-acid transferase: RBXJA2T_05668, RBXJA2T_18368.
8) 3-Deoxy-D-manno-octulosonyl-lipid IV(A) <=> KDO2-lipid IVA. 3-Deoxy-D-manno-octulosonyl-lipid IV(A) + CMP-3-deoxy-D-manno-octulosonate <=> KDO2-lipid IVA + CMP (R05074, EC 2.4.99.13). Catalysed by 3-deoxy-D-manno-octulosonic-acid transferase: RBXJA2T_05668, RBXJA2T_18368.
9) KDO2-lipid IVA <=> Lauroyl-KDO2-lipid IV(A). Dodecanoyl-[acyl-carrier protein] + KDO2-lipid IVA <=> Lauroyl-KDO2-lipid IV(A) + Acyl-carrier protein (R05146, EC 2.3.1.241). Catalysed by Kdo2-lipid IVA lauroyltransferase/acyltransferase: RBXJA2T_17756, RBXJA2T_17761.
10) Lauroyl-KDO2-lipid IV(A) <=> KDO2-lipid A. Reaction R05075. No gene is listed for this step.

Pentose phosphate pathway (Pentose phosphate cycle) (module M00004, partly present):
1) beta-D-Glucose 6-phosphate <=> D-Glucono-1,5-lactone 6-phosphate. beta-D-Glucose 6-phosphate + NADP+ <=> D-Glucono-1,5-lactone 6-phosphate + NADPH + H+ (R02736, EC 1.1.1.363, 1.1.1.49). Catalysed by glucose-6-phosphate 1-dehydrogenase: RBXJA2T_00995. Alternatively: beta-D-Glucose 6-phosphate + NAD+ <=> D-Glucono-1,5-lactone 6-phosphate + NADH + H+ (R10907, EC 1.1.1.363). Catalysed by glucose-6-phosphate 1-dehydrogenase: RBXJA2T_00995.
2) D-Glucono-1,5-lactone 6-phosphate <=> 6-Phospho-D-gluconate. Reaction R02035. No gene is listed for this step.
3) 6-Phospho-D-gluconate <=> D-Ribulose 5-phosphate. Reaction R01528 or R10221. No gene is listed for this step.
4) D-Ribulose 5-phosphate <=> D-Xylulose 5-phosphate. Reaction R01529 (RBXJA2T_03196, RBXJA2T_18698), as in step 13 of module M00165.
5) From the product of step 3: D-Ribulose 5-phosphate <=> D-Ribose 5-phosphate. Reaction R01056 (RBXJA2T_00430), as in step 12 of module M00165.
6) D-Ribose 5-phosphate + D-Xylulose 5-phosphate <=> Sedoheptulose 7-phosphate + D-Glyceraldehyde 3-phosphate. Reaction R01641 (RBXJA2T_02652, RBXJA2T_18678), as in step 11 of module M00165.
7) Sedoheptulose 7-phosphate + D-Glyceraldehyde 3-phosphate <=> D-Erythrose 4-phosphate + D-Fructose 6-phosphate. Reaction R08575 (RBXJA2T_15378), as in step 9 of module M00165.
8) D-Erythrose 4-phosphate + D-Xylulose 5-phosphate <=> D-Fructose 6-phosphate + D-Glyceraldehyde 3-phosphate. Reaction R01067 (RBXJA2T_02652, RBXJA2T_18678), as in step 7 of module M00165.
9) D-Fructose 6-phosphate <=> alpha-D-Glucose 6-phosphate. Reaction R13199 (pgi), as in step 2 of module M00001.
10) alpha-D-Glucose 6-phosphate <=> beta-D-Glucose 6-phosphate (R02739, EC 5.3.1.9). Catalysed by glucose-6-phosphate isomerase: pgi.

Pimeloyl-ACP biosynthesis, BioC-BioH pathway, malonyl-ACP => pimeloyl-ACP (module M00572, partly present):
1) Malonyl-[acyl-carrier protein] <=> Malonyl-[acp] methyl ester. S-Adenosyl-L-methionine + Malonyl-[acyl-carrier protein] <=> S-Adenosyl-L-homocysteine + Malonyl-[acp] methyl ester (R09543, EC 2.1.1.197). Catalysed by malonyl-CoA O-methyltransferase: RBXJA2T_00110.
2) Malonyl-[acp] methyl ester <=> 3-Ketoglutaryl-[acp] methyl ester. Malonyl-[acp] methyl ester + Malonyl-[acyl-carrier protein] <=> 3-Ketoglutaryl-[acp] methyl ester + CO2 + Acyl-carrier protein (R10115, EC 2.3.1.179). Catalysed by 3-oxoacyl-[acyl-carrier-protein] synthase II: RBXJA2T_06415.
3) 3-Ketoglutaryl-[acp] methyl ester <=> 3-Hydroxyglutaryl-[acp] methyl ester. 3-Ketoglutaryl-[acp] methyl ester + NADPH + H+ <=> 3-Hydroxyglutaryl-[acp] methyl ester + NADP+ (R10116, EC 1.1.1.100). Catalysed by 3-oxoacyl-[acyl-carrier protein] reductase: RBXJA2T_00310, RBXJA2T_02030, RBXJA2T_06425, RBXJA2T_12152, RBXJA2T_13724, RBXJA2T_13739.
4) 3-Hydroxyglutaryl-[acp] methyl ester <=> Enoylglutaryl-[acp] methyl ester. 3-Hydroxyglutaryl-[acp] methyl ester <=> Enoylglutaryl-[acp] methyl ester + H2O (R10117, EC 4.2.1.59). Catalysed by 3-hydroxyacyl-[acyl-carrier-protein] dehydratase: RBXJA2T_18056.
5) Enoylglutaryl-[acp] methyl ester <=> Glutaryl-[acp] methyl ester. Enoylglutaryl-[acp] methyl ester + NADPH + H+ <=> Glutaryl-[acp] methyl ester + NADP+ (R10118, EC 1.3.1.10). Catalysed by enoyl-[acyl-carrier protein] reductase I: RBXJA2T_19306.
6) Glutaryl-[acp] methyl ester <=> 3-Ketopimeloyl-[acp] methyl ester. Glutaryl-[acp] methyl ester + Malonyl-[acyl-carrier protein] <=> 3-Ketopimeloyl-[acp] methyl ester + CO2 + Acyl-carrier protein (R10119, EC 2.3.1.179). Catalysed by 3-oxoacyl-[acyl-carrier-protein] synthase II: RBXJA2T_06415.
7) 3-Ketopimeloyl-[acp] methyl ester <=> 3-Hydroxypimeloyl-[acp] methyl ester. 3-Ketopimeloyl-[acp] methyl ester + NADPH + H+ <=> 3-Hydroxypimeloyl-[acp] methyl ester + NADP+ (R10120, EC 1.1.1.100). Catalysed by 3-oxoacyl-[acyl-carrier protein] reductase: RBXJA2T_00310, RBXJA2T_02030, RBXJA2T_06425, RBXJA2T_12152, RBXJA2T_13724, RBXJA2T_13739.
8) 3-Hydroxypimeloyl-[acp] methyl ester <=> Enoylpimeloyl-[acp] methyl ester. 3-Hydroxypimeloyl-[acp] methyl ester <=> Enoylpimeloyl-[acp] methyl ester + H2O (R10121, EC 4.2.1.59). Catalysed by 3-hydroxyacyl-[acyl-carrier-protein] dehydratase: RBXJA2T_18056.
9) Enoylpimeloyl-[acp] methyl ester <=> Pimeloyl-[acyl-carrier protein] methyl ester. Enoylpimeloyl-[acp] methyl ester + NADPH + H+ <=> Pimeloyl-[acyl-carrier protein] methyl ester + NADP+ (R10122, EC 1.3.1.10). Catalysed by enoyl-[acyl-carrier protein] reductase I: RBXJA2T_19306.
10) Pimeloyl-[acyl-carrier protein] methyl ester <=> Pimeloyl-[acyl-carrier protein]. Reaction R09725. No gene is listed for this step.

Riboflavin biosynthesis, plants and bacteria, GTP => riboflavin/FMN/FAD (module M00125, partly present):
1) GTP <=> 2,5-Diamino-6-(5-phospho-D-ribosylamino)pyrimidin-4(3H)-one. GTP + 4 H2O <=> Formate + 2,5-Diamino-6-(5-phospho-D-ribosylamino)pyrimidin-4(3H)-one + 2 Orthophosphate (R00425, EC 3.5.4.25). Catalysed by 3,4-dihydroxy 2-butanone 4-phosphate synthase / GTP cyclohydrolase II: RBXJA2T_06800.
2) 2,5-Diamino-6-(5-phospho-D-ribosylamino)pyrimidin-4(3H)-one <=> 5-Amino-6-(5'-phosphoribosylamino)uracil. 2,5-Diamino-6-(5-phospho-D-ribosylamino)pyrimidin-4(3H)-one + H2O <=> 5-Amino-6-(5'-phosphoribosylamino)uracil + Ammonia (R03459, EC 3.5.4.26). Catalysed by diaminohydroxyphosphoribosylaminopyrimidine deaminase / 5-amino-6-(5-phosphoribosylamino)uracil reductase: RBXJA2T_15218.
